One subsystem of L_lactis_NZ9000 (DriesClose/Validation-PaRMMoSaHN), a genome-scale metabolic model of an organism or community that the file does not name: 38 reactions and 20 genes.

reaction | equation | compartment | EC | gene rule | PMID
ATP phosphohydrolase (protein-secreting) | H2O + ATP → Phosphate + H+ + ADP | cytosol | 7.1.2.2, 3.6.3.14 | (KDHFCO_10065 and KDHFCO_10075) or KDHFCO_01420 or KDHFCO_01425 or KDHFCO_01725 or KDHFCO_01730 or KDHFCO_06260 or KDHFCO_06265 or KDHFCO_06510 or KDHFCO_08035 or KDHFCO_08250 or KDHFCO_08415 or KDHFCO_09605 or KDHFCO_09810 or KDHFCO_09815 or KDHFCO_10050 or KDHFCO_10265 | -
UDP phosphohydrolase | H2O + UDP → Phosphate + 2 H+ + UMP | cytosol | 3.6.1.6 | KDHFCO_08035 | -
Uridine 5'-monophosphate phosphohydrolase | H2O + UMP → Phosphate + Uridine | cytosol | 3.1.3.5 | KDHFCO_05215 or KDHFCO_07385 | -
UTP phosphohydrolase | H2O + UTP → Phosphate + H+ + UDP | cytosol | 3.6.1.15 | KDHFCO_08035 | -
Adenosine 5'-monophosphate phosphohydrolase | H2O + AMP → Phosphate + Adenosine | cytosol | 3.1.3.5 | KDHFCO_05215 or KDHFCO_07385 | -
GDP phosphohydrolase | H2O + GDP → Phosphate + 2 H+ + GMP | cytosol | 3.6.1.6 | KDHFCO_08035 | -
Guanosine 5'-monophosphate phosphohydrolase | H2O + GMP → Phosphate + Guanosine | cytosol | 3.1.3.5 | KDHFCO_05215 or KDHFCO_07385 | -
GTP phosphohydrolase (vesicle-releasing) | H2O + GTP → Phosphate + H+ + GDP | cytosol | 3.6.1.15 | KDHFCO_08035 | -
Cytidine-5'-monophosphate phosphohydrolase | H2O + CMP → Phosphate + Cytidine | cytosol | 3.1.3.5 | KDHFCO_05215 or KDHFCO_07385 | -
UTP:ammonia ligase(ADP-forming) | ATP + NH3 + UTP → Phosphate + 2 H+ + ADP + CTP | cytosol | 6.3.4.2 | KDHFCO_02430 | -
CTP phosphohydrolase | H2O + CTP → Phosphate + H+ + CDP | cytosol | 3.6.1.15 | KDHFCO_08035 | -
CDP phosphohydrolase | H2O + CDP → Phosphate + 2 H+ + CMP | cytosol | 3.6.1.6 | KDHFCO_08035 | -
UTP:L-glutamine amido-ligase (ADP-forming) | H2O + ATP + L-Glutamine + UTP → Phosphate + 2 H+ + ADP + L-Glutamate + CTP | cytosol | 6.3.4.2 | KDHFCO_02430 | -
Thiamin diphosphate phosphohydrolase | H2O + TPP → Phosphate + 2 H+ + Thiamine phosphate | cytosol | 3.6.1.15 | KDHFCO_08035 | -
ITP phosphohydrolase | H2O + ITP → Phosphate + H+ + IDP | cytosol | 3.6.1.15 | KDHFCO_08035 | -
IDP phosphohydrolase | H2O + IDP → Phosphate + 2 H+ + IMP | cytosol | 3.6.1.6 | KDHFCO_08035 | -
Inosine 5'-monophosphate phosphohydrolase | H2O + IMP → Phosphate + Inosine | cytosol | 3.1.3.5 | KDHFCO_05215 or KDHFCO_07385 | -
2'-Deoxyadenosine 5'-monophosphate phosphohydrolase | H2O + dAMP → Phosphate + Deoxyadenosine | cytosol | 3.1.3.5 | KDHFCO_05215 or KDHFCO_07385 | -
2'-Deoxyuridine 5'-monophosphate phosphohydrolase | H2O + dUMP → Phosphate + Deoxyuridine | cytosol | 3.1.3.5 | KDHFCO_05215 or KDHFCO_07385 | -
NTP phosphohydrolase | H2O + NTP → Phosphate + H+ + NDP | cytosol | 3.6.1.15 | KDHFCO_08035 | -
Nicotinamide ribonucleotide phosphohydrolase | H2O + Nicotinamide ribonucleotide → Phosphate + N-Ribosylnicotinamide | cytosol | 3.1.3.5 | KDHFCO_05215 or KDHFCO_07385 | -
dUTP nucleotidohydrolase | H2O + dUTP → Phosphate + H+ + dUDP | cytosol | 3.6.1.15 | KDHFCO_08035 | -
Xanthosine 5'-phosphate phosphohydrolase | H2O + XMP → Phosphate + Xanthosine | cytosol | 3.1.3.5 | KDHFCO_05215 or KDHFCO_07385 | -
Nicotinate D-ribonucleotide phosphohydrolase | H2O + Nicotinate ribonucleotide → Phosphate + Nicotinate D-ribonucleoside | cytosol | 3.1.3.5 | KDHFCO_05215 or KDHFCO_07385 | -
5'-ribonucleotide phosphohydrolase | H2O + 5'-Ribonucleotide → Phosphate + H+ + Ribonucleoside | cytosol | 3.1.3.5 | KDHFCO_05215 or KDHFCO_07385 | -
5'-nucleotidase (dIMP) | H2O + dIMP → Phosphate + Deoxyinosine | cytosol | 3.1.3.5 | KDHFCO_05215 or KDHFCO_07385 | -
nucleoside-triphosphatase (dITP) | H2O + dITP → Phosphate + H+ + dIDP | cytosol | 3.6.1.15 | KDHFCO_08035 | -
nucleoside-triphosphatase (XTP) | H2O + XTP → Phosphate + H+ + XDP | cytosol | 3.6.1.15 | KDHFCO_08035 | -
nucleoside triphosphate phosphohydrolase | H2O + dGTP → Phosphate + H+ + dGDP | cytosol | 3.6.1.15 | KDHFCO_08035 | -
NDPase | H2O + dGDP → Phosphate + 2 H+ + dGMP | cytosol | 3.6.1.6 | KDHFCO_08035 | -
2'-Deoxyguanosine 5'-monophosphate phosphohydrolase | H2O + dGMP → Phosphate + Deoxyguanosine | cytosol | 3.1.3.5 | KDHFCO_05215 or KDHFCO_07385 | -
nucleoside triphosphate phosphohydrolase | H2O + dATP → Phosphate + H+ + dADP | cytosol | 3.6.1.15 | KDHFCO_08035 | -
nucleoside triphosphate phosphohydrolase | H2O + dCTP → Phosphate + H+ + dCDP | cytosol | 3.6.1.15 | KDHFCO_08035 | -
dCDP nucleotidohydrolase | H2O + dCDP → Phosphate + 2 H+ + dCMP | cytosol | 3.6.1.6 | KDHFCO_08035 | -
2'-Deoxycytidine 5'-monophosphate phosphohydrolase | H2O + dCMP → Phosphate + Deoxycytidine | cytosol | 3.1.3.5 | KDHFCO_05215 or KDHFCO_07385 | -
NUCLEOSIDE-TRIPHOSPHATASE-RXN | H2O + TTP → Phosphate + H+ + dTDP | cytosol | 3.6.1.15 | KDHFCO_08035 | -
dTDP phosphohydrolase | H2O + dTDP → Phosphate + 2 H+ + dTMP | cytosol | 3.6.1.6 | KDHFCO_08035 | -
Thymidylate 5'-phosphohydrolase | H2O + dTMP → Phosphate + Thymidine | cytosol | 3.1.3.5 | KDHFCO_05215 or KDHFCO_07385 | -

Subsystem: UTP and CTP dephosphorylation I